Pyrimidine metabolism in an organism or community that the file does not name
Subsystem of B_uniformis_HM_715 (behzadk/ParaGEM), a genome-scale metabolic model of an organism or community that the file does not name. It holds 3 reactions and 3 genes.
The model file names no subsystems; reactions are grouped by the subsystem or pathway that their identifiers have in BiGG, VMH, KEGG or MetaCyc, so a group may be only a fragment of its pathway.

reaction | equation | compartment | EC | gene rule | PMID
DCMP deaminase | DCMP + H+ + H2O ⇌ DUMP + Ammonium | cytosol | 3.5.4.12 | EIY74528_1 | -
ITP:cytidine 5'-phosphotransferase | Cytidine + ITP → CMP + H+ + IDP | cytosol | 2.7.1.48 | EIY81185_1 | -
Uridine kinase (ITP:Uridine) | ITP + Uridine → H+ + IDP + UMP | cytosol | 2.7.1.48 | EIY76749_1 or EIY81185_1 | -